One subsystem of 371601.815 (emmamglass/ProbioticsAndWomensHealth), a genome-scale metabolic model of Bacteroides xylanisolvens: 5 reactions and 4 genes.
The model file names no subsystems; reactions are grouped by the subsystem or pathway that their identifiers have in BiGG, VMH, KEGG or MetaCyc, so a group may be only a fragment of its pathway.
Gene identifiers with a prefix, such as bfr:BF1290, appear to be sequence matches in KEGG and can belong to other species.

reaction | equation | compartment | EC | gene rule | PMID
primary_alcohol:NAD+ oxidoreductase | 1-Alcohol + NAD <=> RCHO + NADH + H+ | cytosol | 1.1.1.1, 1.1.1.71 | bfr:BF1290 | -
Butanoyl-CoA:oxygen 2-oxidoreductase | FAD + Butyryl-CoA <=> Crotonyl-CoA + FADH2 | cytosol | 1.3.3.6, 1.3.8.1, 1.3.99.- | ctc:CTC_01387 or laj:A0128_11770 or dml:Dmul_11600 | -
Lauroyl-CoA:(acceptor) 2,3-oxidoreductase | (2E)-Dodecenoyl-CoA + FADH2 => Lauroyl-CoA + FAD | cytosol | 1.3.3.6, 1.3.99.-, 1.3.99.13 | laj:A0128_11770 or dml:Dmul_11600 | -
Octanoyl-CoA:oxygen 2-oxidoreductase | (2E)-Octenoyl-CoA + FADH2 => Octanoyl-CoA + FAD | cytosol | 1.3.3.6, 1.3.99.-, 1.3.99.13 | laj:A0128_11770 or dml:Dmul_11600 | -
Decanoyl-CoA:(acceptor) 2,3-oxidoreductase | (2E)-Decenoyl-CoA + FADH2 => Decanoyl-CoA + FAD | cytosol | 1.3.3.6, 1.3.99.-, 1.3.99.13 | laj:A0128_11770 or dml:Dmul_11600 | -

Subsystem: Fatty Acid Degradation